Path2Models BMID000000142189: genome-scale metabolic model of Candidatus Arthromitus sp. SFB-mouse-Yit
Generated automatically from KEGG and MetaCyc with the SuBliMinaL Toolbox for the Path2Models project (PMID 24180668). The file also holds 550 placeholder transport steps without genes, one for each metabolite, which are not listed.

The model has 442 reactions, 1043 metabolites and 244 genes. Metabolites by compartment: intracellular 506, extracellular 504, biomass 33.
The model assigns no subsystems; reactions are grouped by the KEGG pathway of their KEGG reaction, so a group may be only a fragment of its pathway. Arrows are two-way because the pipeline did not curate directions.

Subsystems (reactions, genes):
- Purine metabolism: 55, 42
- Fatty acid biosynthesis: 42, 10
- Glycolysis / Gluconeogenesis: 30, 22
- Pyrimidine metabolism: 29, 29
- Amino sugar and nucleotide sugar metabolism: 24, 22
- Aminoacyl-tRNA biosynthesis: 23, 23
- Pentose phosphate pathway: 18, 15
- Cysteine and methionine metabolism: 16, 10
- Phenylalanine, tyrosine and tryptophan biosynthesis: 16, 8
- Methane metabolism: 15, 11
- Fructose and mannose metabolism: 15, 13
- Peptidoglycan biosynthesis: 15, 12
- Carbon fixation in photosynthetic organisms: 14, 12
- Pyruvate metabolism: 14, 17
- One carbon pool by folate: 14, 5
- Glycerophospholipid metabolism: 14, 10
- Terpenoid backbone biosynthesis: 14, 9
- Alanine, aspartate and glutamate metabolism: 12, 7
- Biotin metabolism: 11, 6
- Galactose metabolism: 10, 8
- Arginine and proline metabolism: 10, 8
- Lysine biosynthesis: 10, 10
- Carbon fixation pathways in prokaryotes: 10, 16
- Nicotinate and nicotinamide metabolism: 9, 5
- Starch and sucrose metabolism: 8, 6
- Pantothenate and CoA biosynthesis: 8, 6
- Selenocompound metabolism: 8, 7
- Glutathione metabolism: 7, 5
- Reactions with no subsystem: 7, 10
- Valine, leucine and isoleucine degradation: 7, 6
- Valine, leucine and isoleucine biosynthesis: 7, 2
- Citrate cycle (TCA cycle): 7, 7
- Glycine, serine and threonine metabolism: 6, 5
- Folate biosynthesis: 6, 1
- Biosynthesis of unsaturated fatty acids: 5, 4
- D-Glutamine and D-glutamate metabolism: 5, 5
- Phenylalanine metabolism: 5, 2
- Glycerolipid metabolism: 5, 5
- Thiamine metabolism: 5, 4
- Porphyrin and chlorophyll metabolism: 5, 3
- Pentose and glucuronate interconversions: 4, 4
- Nitrogen metabolism: 4, 3
- Glyoxylate and dicarboxylate metabolism: 4, 3
- Tyrosine metabolism: 4, 2
- Tryptophan metabolism: 4, 2
- Ascorbate and aldarate metabolism: 3, 8
- Cyanoamino acid metabolism: 3, 2
- Glucosinolate biosynthesis: 3, 2
- Taurine and hypotaurine metabolism: 3, 4
- Streptomycin biosynthesis: 3, 4
- Propanoate metabolism: 3, 6
- Riboflavin metabolism: 3, 1
- Inositol phosphate metabolism: 2, 3
- Isoquinoline alkaloid biosynthesis: 2, 1
- Tropane, piperidine and pyridine alkaloid biosynthesis: 2, 1
- D-Alanine metabolism: 2, 3
- Chloroalkane and chloroalkene degradation: 2, 1
- Naphthalene degradation: 2, 1
- Primary bile acid biosynthesis: 2, 1
- Ether lipid metabolism: 2, 1
- beta-Alanine metabolism: 1, 1
- Ubiquinone and other terpenoid-quinone biosynthesis: 1, 1
- Novobiocin biosynthesis: 1, 1
- Butirosin and neomycin biosynthesis: 1, 2
- Polyketide sugar unit biosynthesis: 1, 1
- Biosynthesis of vancomycin group antibiotics: 1, 1
- Benzoate degradation: 1, 1
- Dioxin degradation: 1, 1
- Xylene degradation: 1, 1
- Tetracycline biosynthesis: 1, 4
- Aflatoxin biosynthesis: 1, 4
- Vitamin B6 metabolism: 1, 2
- Zeatin biosynthesis: 1, 1
- Biosynthesis of ansamycins: 1, 2
- Butanoate metabolism: 1, 1

Biomass reaction BIOMASS_REACTION: glycine + L-tyrosine zwitterion + L-aspartate(1-) + L-lysinium(1+) + L-threonine zwitterion + L-isoleucine zwitterion + L-leucine zwitterion + L-valine zwitterion + L-argininium(1+) + L-asparagine zwitterion + glutamate(1-) + L-glutamine zwitterion + L-proline + L-histidine zwitterion + L-alanine zwitterion + L-serine + L-cysteine zwitterion + L-methionine zwitterion + L-phenylalanine + L-tryptophan zwitterion + AMP + GMP(3-) + CMP + UMP(2-) + dAMP + dGMP(2-) + dCMP(2-) + dTMP + glycogen + ATP => ADP + phosphate + biomass